Arginine and proline metabolism in Acinetobacter baumannii strain 470.2912
Subsystem of iCN718 strain model 470.2912, a genome-scale metabolic model of Acinetobacter baumannii strain 470.2912. It holds 18 reactions and 13 genes.

reaction | equation | compartment | EC | gene rule | PMID
Arginine succinyltransferase | L-Arginine + Succinyl-CoA -> CoA + H+ + N2-Succinyl-L-arginine | cytosol | 2.3.1.109 | ABAYE0353 | -
Succinylarginine dihydrolase | 2 H2O + 2 H+ + N2-Succinyl-L-arginine -> CO2 + 2 Ammonium + N2-Succinyl-L-ornithine | cytosol | 3.5.3.23 | ABAYE0355 | -
Succinylornithine transaminase | 2-Oxoglutarate + N2-Succinyl-L-ornithine -> L-Glutamate + N2-Succinyl-L-glutamate 5-semialdehyde | cytosol | 2.6.1.81 | ABAYE0352 | -
P5CCD | L-Glutamate + H+ + NADH -> L-Glutamate 5-semialdehyde + NAD+ + Phosphate | cytosol | - | putA | -
Succinylglutamic semialdehyde dehydrogenase | H2O + NAD+ + N2-Succinyl-L-glutamate 5-semialdehyde -> 2 H+ + NADH + N2-Succinyl-L-glutamate | cytosol | 1.2.1.71 | ABAYE0354 | -
Succinylglutamate desuccinylase | H2O + N2-Succinyl-L-glutamate -> L-Glutamate + Succinate | cytosol | 3.5.1.96 | ABAYE0356 | -
Arginyl-tRNA synthetase | L-Arginine + ATP C10H12N5O13P3 + TRNA(Arg) <-> AMP C10H12N5O7P + L-Arginyl-tRNA(Arg) + Diphosphate | cytosol | 6.1.1.19 | ABAYE3732 | -
Proline dehydrogenase | FAD + L-Proline -> 1-Pyrroline-5-carboxylate + FADH2 + H+ | cytosol | 1.5.-.-, 1.5.99.8 | putA | -
1-pyrroline-5-carboxylate dehydrogenase | 1-Pyrroline-5-carboxylate + 2 H2O + NAD+ -> L-Glutamate + H+ + NADH | cytosol | 1.2.1.88, 1.5.1.12 | putA | -
Prolyl-tRNA synthetase | ATP C10H12N5O13P3 + L-Proline + TRNA(Pro) -> AMP C10H12N5O7P + Diphosphate + L-Prolyl-tRNA(Pro) | cytosol | 6.1.1.15 | ABAYE0663 | -
L-1-pyrroline-3-hydroxy-5-carboxylate dehydrogenase | L 1 Pyrroline 3 hydroxy 5 carboxylate C5H6NO3 + 2 H2O + NAD+ -> L erythro 4 Hydroxyglutamate C5H8NO5 + H+ + NADH | cytosol | 1.2.1.88, 1.5.1, 1.5.1.12 | putA | -
L erythro 4 Hydroxyglutamate2 oxoglutarate aminotransferase | 2-Oxoglutarate + L erythro 4 Hydroxyglutamate C5H8NO5 -> 4 Hydroxy 2 oxoglutarate C5H4O6 + L-Glutamate | cytosol | 2.6.1.23 | ABAYE0951 | -
P5CDEG | L erythro 4 Hydroxyglutamate C5H8NO5 + NAD+ <-> L 4 Hydroxyglutamate semialdehyde + NADH | cytosol | - | putA | -
PY5CCR | L 1 Pyrroline 3 hydroxy 5 carboxylate C5H6NO3 + NADH -> Trans 4 Hydroxy L proline + NAD+ | cytosol | - | ABAYE2533 or ABAYE3151 | -
PY5CCR2 | L 1 Pyrroline 3 hydroxy 5 carboxylate C5H6NO3 + NADPH -> Trans 4 Hydroxy L proline + NADP+ | cytosol | - | ABAYE2533 or ABAYE3151 | -
PY5CDHE | L 1 Pyrroline 3 hydroxy 5 carboxylate C5H6NO3 + 2 H2O + NADP+ -> L erythro 4 Hydroxyglutamate C5H8NO5 + H+ + NADPH | cytosol | - | putA | -
CADH | Creatinine + H2O <-> Sarcosine + Urea CH4N2O | cytosol | - | p3ABAYE0029 | -
PROR | L-Proline <-> D-Proline | cytosol | - | ABAYE2385 | -